AGORA2 Escherichia coli O157 str NCCP15738: Purine catabolism
Organism: Escherichia coli O157 str NCCP15738
15 reactions and 17 genes.

reaction | equation | compartment | EC | gene rule | PMID
5aizc decarboxylase | 5-amino-1-(5-phospho-D-ribosyl)imidazole-4-carboxylate + H+ => 5-amino-1-(5-phospho-D-ribosyl)imidazole + CO2 | cytosol | 4.1.1.21 | (D834_RS0122570 and D834_RS0122575) or D834_RS0122575 or D834_RS0122570 | -
Adenosine Deaminase | Adenosine + H2O + H+ => Inosine + Ammonium | cytosol | 3.5.4.4 | D834_RS0111525 | -
Purine-Nucleoside Phosphorylase (Inosine) | Inosine + phosphate <=> Hypoxanthine + alpha-D-Ribose 1-phosphate | cytosol | 2.4.2.1, 2.4.2.15 | D834_RS0116060 or D834_RS0103505 | -
Purine-Nucleoside Phosphorylase (Deoxyinosine) | Deoxyinosine + phosphate <=> 2-Deoxy-D-ribose 1-phosphate + Hypoxanthine | cytosol | 2.4.2.1, 2.4.2.4 | D834_RS0116060 or D834_RS0103505 | -
Purine-Nucleoside Phosphorylase (Deoxyadenosine) | 2-deoxyadenosine + phosphate <=> 2-Deoxy-D-ribose 1-phosphate + Adenine | cytosol | 2.4.2.1 | D834_RS0116060 or D834_RS0103505 | -
Purine-Nucleoside Phosphorylase (Deoxyguanosine) | Deoxyguanosine + phosphate <=> 2-Deoxy-D-ribose 1-phosphate + Guanine | cytosol | 2.4.2.1, 2.4.2.4 | D834_RS0116060 or D834_RS0103505 | -
Guanine Deaminase | Guanine + H2O + H+ => Ammonium + Xanthine | cytosol | 3.5.4.3 | D834_RS0105055 | -
Xanthine phosphoribosyltransferase, reversible | Diphosphate + Xanthosine 5-phosphate <=> 5-Phospho-alpha-D-ribose 1-diphosphate + Xanthine | cytosol | 2.4.2.22, 2.4.2.8 | D834_RS0105865 or D834_RS0118950 | -
Xanthine:NAD+ Oxidoreductase | H2O + NAD+ + Xanthine => H+ + NADH + Urate | cytosol | 1.17.1.4 | D834_RS0119880 or (D834_RS0104970 and D834_RS0104980 and D834_RS0104975) | -
Purine-Nucleoside Phosphorylase (Guanosine) | Guanosine + phosphate <=> Guanine + alpha-D-Ribose 1-phosphate | cytosol | 2.4.2.1, 2.4.2.15 | D834_RS0116060 or D834_RS0103505 | -
adenosine hydrolase | Adenosine + H2O => Adenine + D-ribose | cytosol | 3.2.2.8 | D834_RS0106320 or D834_RS0100780 | -
allantoinase | Allantoin + H2O => allantoate + H+ | cytosol | 3.5.2.5 | D834_RS0122625 | -
5-Nucleotidase (IMP) | H2O + IMP => Inosine + phosphate | cytosol | 3.1.3.5, 3.1.3.99 | D834_RS0107280 | -
ureidoglycolate dehydrogenase | NAD+ + (-)-Ureidoglycolate => H+ + NADH + Oxalureate | cytosol | 1.1.1.154 | D834_RS0122600 | -
(S)-urdglyc[c]:nad[c]P+ oxidoreductase | NADP+ + (-)-Ureidoglycolate <=> H+ + NADPH + Oxalureate | cytosol | 1.1.1.154 | D834_RS0122600 | -